Genome-scale model of Yarrowia lipolytica W29 (yhong075-sketch/iyali26_gem): Sphingolipid metabolism
Organism: Yarrowia lipolytica
105 reactions and 16 genes.

1. IPS phospholipase C
   H2O + mannosylinositol phosphorylceramide A (C24) → ceramide-1-(C24) + mannose-1D-myo-inositol 1-phosphate  (endoplasmic reticulum)
   Genes: YALI1_D23128g [YALI1D23128g]

2. ceramide-1 hydroxylase (24C)
   H+_p+1 + NADPH + ceramide-1-(C24) + oxygen → NADP(+)_C21H28N7O17P3 + ceramide-2-(C24) + H2O  (endoplasmic reticulum)
   Genes: YALI1_E20626g [YALI1E20626g]
   MetaNetX MNXR126673

3. ceramide-3 synthase (24C), EC 1.-.-.-
   H+_p+1 + NADPH + oxygen + ceramide-2-(C24) → NADP(+)_C21H28N7O17P3 + H2O + ceramide-3-(C24)  (endoplasmic reticulum)
   Genes: YALI1_F17082g [YALI1F17082g]
   Rhea 33667, 33668; MetaNetX MNXR126670

4. ceramide-4 synthase (24C), EC 1.-.-.-
   H+_p+1 + NADPH + oxygen + ceramide-3-(C24) → NADP(+)_C21H28N7O17P3 + H2O + ceramide-4-(C24)  (endoplasmic reticulum)
   Genes: YALI1_F17082g [YALI1F17082g]

5. dihydroceramidase
   ceramide-2-(C24) + H2O → phytosphingosine + lignoceric acid  (endoplasmic reticulum)
   Genes: YALI1_D25664g [YALI1D25664g]

6. ceramide-2 synthase (24C)
   tetracosanoyl-CoA + phytosphingosine → coenzyme A + ceramide-2-(C24)  (endoplasmic reticulum)
   Genes: YALI1_F09542g [YALI1F09542g]
   MetaNetX MNXR182699

7. ceramide-2 synthase (26C), EC 2.3.1.24
   hexacosanoyl-CoA + phytosphingosine → coenzyme A + ceramide-2-(C26)  (endoplasmic reticulum)
   Genes: YALI1_F09542g [YALI1F09542g]
   MetaNetX MNXR126618

8. ceramide-3 synthase (26C), EC 1.-.-.-
   H+_p+1 + NADPH + oxygen + ceramide-2-(C26) → NADP(+)_C21H28N7O17P3 + H2O + ceramide-3-(C26)  (endoplasmic reticulum)
   Genes: YALI1_F17082g [YALI1F17082g]
   MetaNetX MNXR126669

9. ceramide-4 synthase (26C), EC 1.-.-.-
   H+_p+1 + NADPH + oxygen + ceramide-3-(C26) → NADP(+)_C21H28N7O17P3 + H2O + ceramide-4-(C26)  (endoplasmic reticulum)
   Genes: YALI1_F17082g [YALI1F17082g]

10. dihydroceramidase
   ceramide-2-(C26) + H2O → phytosphingosine + cerotic acid  (endoplasmic reticulum)
   Genes: YALI1_D25664g [YALI1D25664g]

11. phytoceramidase, EC 3.5.1.23
   phytosphingosine + lignoceric acid → ceramide-2-(C24) + H2O  (endoplasmic reticulum)
   Genes: YALI1_D25664g [YALI1D25664g]
   MetaNetX MNXR175353

12. phytoceramidase, EC 3.5.1.23
   phytosphingosine + cerotic acid → ceramide-2-(C26) + H2O  (endoplasmic reticulum)
   Genes: YALI1_D25664g [YALI1D25664g]
   MetaNetX MNXR175353

13. sphingolipid long chain base kinase (phytosphingosine), EC 2.7.1.91
   phytosphingosine + ATP → phytosphingosine 1-phosphate + ADP  (endoplasmic reticulum)
   Genes: YALI1_B14826g [YALI1B14826g]
   MetaNetX MNXR146437

14. Phytosphingosine phosphate lyase, EC 4.1.2.27
   phytosphingosine 1-phosphate → 2-hydroxyhexadecanal + O-phosphoethanolamine + H+_p+1  (endoplasmic reticulum)
   Genes: COBRAProtein583 [YALI1E33285g]
   Rhea 55208, 55209; MetaNetX MNXR146152

15. 3-dehydrosphinganine reductase, EC 1.1.1.102
   3-ketosphinganine + H+_p+1 + NADPH → NADP(+)_C21H28N7O17P3 + sphinganine  (endoplasmic reticulum)
   Genes: COBRAProtein42 [YALI1B22883g]
   Rhea 22640, 22641; KEGG R02978; MetaNetX MNXR94866

16. ceramide-1 synthase (24C)
   sphinganine + tetracosanoyl-CoA → coenzyme A + ceramide-1-(C24) + H+_p+1  (endoplasmic reticulum)
   Genes: YALI1_F09542g [YALI1F09542g]
   MetaNetX MNXR179209

17. ceramide-1 hydroxylase (24C), EC 1.-.-.-
   H+_p+1 + NADPH + ceramide-1-(C24) + oxygen → NADP(+)_C21H28N7O17P3 + H2O + ceramide-2'-(C24)  (endoplasmic reticulum)
   Genes: YALI1_F17082g [YALI1F17082g]
   MetaNetX MNXR126673

18. ceramide-1 hydroxylase (26C)
   H+_p+1 + NADPH + oxygen + ceramide-1-(C26) → NADP(+)_C21H28N7O17P3 + H2O + ceramide-2-(C26)  (endoplasmic reticulum)
   Genes: YALI1_E20626g [YALI1E20626g]
   MetaNetX MNXR126661

19. ceramide-1 hydroxylase (26C), EC 1.-.-.-
   H+_p+1 + NADPH + oxygen + ceramide-1-(C26) → NADP(+)_C21H28N7O17P3 + H2O + ceramide-2'-(C26)  (endoplasmic reticulum)
   Genes: YALI1_F17082g [YALI1F17082g]
   MetaNetX MNXR126661

20. dihydroceramidase
   sphinganine + lignoceric acid ⇌ ceramide-1-(C24) + H2O + H+_p+1  (endoplasmic reticulum)
   Genes: YALI1_D25664g [YALI1D25664g]

21. dihydroceramidase
   sphinganine + cerotic acid ⇌ ceramide-1-(C26) + H2O + H+_p+1  (endoplasmic reticulum)
   Genes: YALI1_D25664g [YALI1D25664g]

22. serine palmitotransferase, EC 2.3.1.50
   palmitoyl-CoA + L-serine + H+_p+1 → 3-ketosphinganine + coenzyme A + carbon dioxide  (endoplasmic reticulum)
   Genes: YALI1_C04265g [YALI1C04265g] and YALI1_F20637g [YALI1F20637g]

23. sphingoid base-phosphate phosphatase (sphinganine 1-phosphatase), EC 3.1.3.4, 3.1.3.-
   H2O + sphinganine 1-phosphate + H+_p+1 → sphinganine + phosphate  (endoplasmic reticulum)
   Genes: YALI1_E25290g [YALI1E25290g] or YALI1_C15776g [YALI1C15776g]
   Rhea 27514, 27515; KEGG R06520; MetaNetX MNXR188830

24. ceramide-1 synthase (26C), EC 2.3.1.24
   sphinganine + hexacosanoyl-CoA → coenzyme A + ceramide-1-(C26) + H+_p+1  (endoplasmic reticulum)
   Genes: YALI1_F09542g [YALI1F09542g]
   MetaNetX MNXR126619

25. dihydroceramide, NADPH: oxygen oxidoreductase
   H+_p+1 + NADPH + oxygen + Dihydroceramide → NADP(+)_C21H28N7O17P3 + H2O + Phytoceramide  (endoplasmic reticulum)
   Genes: YALI1_E20626g [YALI1E20626g]
   MetaNetX MNXR126651

26. phytosphingosine synthesis, EC 2.7.1.17, 1.14.13.169
   NADPH + sphinganine + oxygen → NADP(+)_C21H28N7O17P3 + H2O + phytosphingosine  (endoplasmic reticulum)
   Genes: YALI1_E20626g [YALI1E20626g]
   MetaNetX MNXR188708

27. sphingolipid long chain base kinase (sphinganine), EC 2.7.1.91
   sphinganine + ATP → sphinganine 1-phosphate + ADP + H+_p+1  (endoplasmic reticulum)
   Genes: YALI1_B14826g [YALI1B14826g]
   Rhea 15465, 15466; KEGG R02976; MetaNetX MNXR188848

28. sphinganine phosphate lyase, EC 4.1.2.27
   sphinganine 1-phosphate → O-phosphoethanolamine + hexadecanal + H+_p+1  (endoplasmic reticulum)
   Genes: COBRAProtein583 [YALI1E33285g]
   MetaNetX MNXR162755

29. acyl-CoA:sphingosine N-acyltransferase, EC 2.3.1.24, 2.3.1.297, 2.3.1.291, 2.3.1.298
   ceramide-1-(C24) + Acyl-coA → coenzyme A + Dihydroceramide  (endoplasmic reticulum)
   Genes: YALI1_F09542g [YALI1F09542g] or YALI1_D05038g [YALI1D05038g]
   KEGG R01496; MetaNetX MNXR147349

30. sphingoid base-phosphate phosphatase (phytosphingosine 1-phosphate), EC 3.1.3.4, 3.1.3.-
   H2O + phytosphingosine 1-phosphate → phytosphingosine + phosphate  (endoplasmic reticulum)
   Genes: YALI1_E25290g [YALI1E25290g]
   MetaNetX MNXR146379

31. IPS phospholipase C
   H2O + mannosylinositol phosphorylceramide A (C26) → ceramide-1-(C26) + mannose-1D-myo-inositol 1-phosphate  (endoplasmic reticulum)
   Genes: YALI1_D23128g [YALI1D23128g]

32. IPS phospholipase C
   H2O + mannosylinositol phosphorylceramide B' (C24) → ceramide-2'-(C24) + mannose-1D-myo-inositol 1-phosphate  (endoplasmic reticulum)
   Genes: YALI1_D23128g [YALI1D23128g]

33. IPS phospholipase C
   H2O + mannosylinositol phosphorylceramide B' (C26) → ceramide-2'-(C26) + mannose-1D-myo-inositol 1-phosphate  (endoplasmic reticulum)
   Genes: YALI1_D23128g [YALI1D23128g]

34. IPS phospholipase C
   H2O + mannosylinositol phosphorylceramide B (C24) → ceramide-2-(C24) + mannose-1D-myo-inositol 1-phosphate  (endoplasmic reticulum)
   Genes: YALI1_D23128g [YALI1D23128g]

35. IPS phospholipase C
   H2O + mannosylinositol phosphorylceramide B (C26) → ceramide-2-(C26) + mannose-1D-myo-inositol 1-phosphate  (endoplasmic reticulum)
   Genes: YALI1_D23128g [YALI1D23128g]

36. IPS phospholipase C
   H2O + mannosylinositol phosphorylceramide C (C24) → ceramide-3-(C24) + mannose-1D-myo-inositol 1-phosphate  (endoplasmic reticulum)
   Genes: YALI1_D23128g [YALI1D23128g]

37. IPS phospholipase C
   H2O + mannosylinositol phosphorylceramide C (C26) → ceramide-3-(C26) + mannose-1D-myo-inositol 1-phosphate  (endoplasmic reticulum)
   Genes: YALI1_D23128g [YALI1D23128g]

38. IPS phospholipase C
   H2O + mannosylinositol phosphorylceramide D (C24) → ceramide-4-(C24) + mannose-1D-myo-inositol 1-phosphate  (endoplasmic reticulum)
   Genes: YALI1_D23128g [YALI1D23128g]

39. IPS phospholipase C
   H2O + mannosylinositol phosphorylceramide D (C26) → ceramide-4-(C26) + mannose-1D-myo-inositol 1-phosphate  (endoplasmic reticulum)
   Genes: YALI1_D23128g [YALI1D23128g]

40. IPS phospholipase C
   H2O + inositol phosphomannosylinositol phosphoceramide A (C24) → ceramide-1-(C24) + mannose-(1D-myo-inositol 1-phosphate)2  (endoplasmic reticulum)
   Genes: YALI1_D23128g [YALI1D23128g]

41. IPS phospholipase C
   H2O + inositol phosphomannosylinositol phosphoceramide A (C26) → ceramide-1-(C26) + mannose-(1D-myo-inositol 1-phosphate)2  (endoplasmic reticulum)
   Genes: YALI1_D23128g [YALI1D23128g]

42. IPS phospholipase C
   H2O + inositol phosphomannosylinositol phosphoceramide B' (C24) → ceramide-2'-(C24) + mannose-(1D-myo-inositol 1-phosphate)2  (endoplasmic reticulum)
   Genes: YALI1_D23128g [YALI1D23128g]

43. IPS phospholipase C
   H2O + inositol phosphomannosylinositol phosphoceramide B' (C26) → ceramide-2'-(C26) + mannose-(1D-myo-inositol 1-phosphate)2  (endoplasmic reticulum)
   Genes: YALI1_D23128g [YALI1D23128g]

44. IPS phospholipase C
   H2O + inositol phosphomannosylinositol phosphoceramide B (C24) → ceramide-2-(C24) + mannose-(1D-myo-inositol 1-phosphate)2  (endoplasmic reticulum)
   Genes: YALI1_D23128g [YALI1D23128g]

45. IPS phospholipase C
   H2O + inositol phosphomannosylinositol phosphoceramide B (C26) → ceramide-2-(C26) + mannose-(1D-myo-inositol 1-phosphate)2  (endoplasmic reticulum)
   Genes: YALI1_D23128g [YALI1D23128g]

46. IPS phospholipase C
   H2O + inositol phosphomannosylinositol phosphoceramide C (C24) → ceramide-3-(C24) + mannose-(1D-myo-inositol 1-phosphate)2  (endoplasmic reticulum)
   Genes: YALI1_D23128g [YALI1D23128g]

47. IPS phospholipase C
   H2O + inositol phosphomannosylinositol phosphoceramide C (C26) → ceramide-3-(C26) + mannose-(1D-myo-inositol 1-phosphate)2  (endoplasmic reticulum)
   Genes: YALI1_D23128g [YALI1D23128g]

48. IPS phospholipase C
   H2O + inositol phosphomannosylinositol phosphoceramide D (C24) → ceramide-4-(C24) + mannose-(1D-myo-inositol 1-phosphate)2  (endoplasmic reticulum)
   Genes: YALI1_D23128g [YALI1D23128g]

49. IPS phospholipase C
   H2O + inositol phosphomannosylinositol phosphoceramide D (C26) → ceramide-4-(C26) + mannose-(1D-myo-inositol 1-phosphate)2  (endoplasmic reticulum)
   Genes: YALI1_D23128g [YALI1D23128g]

50. IPS phospholipase C
   H2O + inositol-P-ceramide A (C24) → 1D-myo-inositol 3-phosphate + ceramide-1-(C24)  (mitochondria)
   Genes: YALI1_D23128g [YALI1D23128g]

51. IPS phospholipase C
   H2O + inositol-P-ceramide A (C26) → 1D-myo-inositol 3-phosphate + ceramide-1-(C26)  (mitochondria)
   Genes: YALI1_D23128g [YALI1D23128g]

52. IPS phospholipase C
   H2O + inositol-P-ceramide B' (C24) → 1D-myo-inositol 3-phosphate + ceramide-2'-(C24)  (mitochondria)
   Genes: YALI1_D23128g [YALI1D23128g]

53. IPS phospholipase C
   H2O + inositol-P-ceramide B' (C26) → 1D-myo-inositol 3-phosphate + ceramide-2'-(C26)  (mitochondria)
   Genes: YALI1_D23128g [YALI1D23128g]

54. IPS phospholipase C
   H2O + inositol-P-ceramide B (C24) → 1D-myo-inositol 3-phosphate + ceramide-2-(C24)  (mitochondria)
   Genes: YALI1_D23128g [YALI1D23128g]

55. IPS phospholipase C
   H2O + inositol-P-ceramide B (C26) → 1D-myo-inositol 3-phosphate + ceramide-2-(C26)  (mitochondria)
   Genes: YALI1_D23128g [YALI1D23128g]

56. IPS phospholipase C
   H2O + inositol-P-ceramide C (C24) → 1D-myo-inositol 3-phosphate + ceramide-3-(C24)  (mitochondria)
   Genes: YALI1_D23128g [YALI1D23128g]

57. IPS phospholipase C
   H2O + inositol-P-ceramide C (C26) → 1D-myo-inositol 3-phosphate + ceramide-3-(C26)  (mitochondria)
   Genes: YALI1_D23128g [YALI1D23128g]

58. IPS phospholipase C
   H2O + inositol-P-ceramide D (C24) → 1D-myo-inositol 3-phosphate + ceramide-4-(C24)  (mitochondria)
   Genes: YALI1_D23128g [YALI1D23128g]

59. IPS phospholipase C
   H2O + inositol-P-ceramide D (C26) → 1D-myo-inositol 3-phosphate + ceramide-4-(C26)  (mitochondria)
   Genes: YALI1_D23128g [YALI1D23128g]

60. IPS phospholipase C
   H2O + mannosylinositol phosphorylceramide A (C24) → ceramide-1-(C24) + mannose-1D-myo-inositol 1-phosphate  (mitochondria)
   Genes: YALI1_D23128g [YALI1D23128g]

61. IPS phospholipase C
   H2O + mannosylinositol phosphorylceramide A (C26) → ceramide-1-(C26) + mannose-1D-myo-inositol 1-phosphate  (mitochondria)
   Genes: YALI1_D23128g [YALI1D23128g]

62. IPS phospholipase C
   H2O + mannosylinositol phosphorylceramide B' (C24) → ceramide-2'-(C24) + mannose-1D-myo-inositol 1-phosphate  (mitochondria)
   Genes: YALI1_D23128g [YALI1D23128g]

63. IPS phospholipase C
   H2O + mannosylinositol phosphorylceramide B' (C26) → ceramide-2'-(C26) + mannose-1D-myo-inositol 1-phosphate  (mitochondria)
   Genes: YALI1_D23128g [YALI1D23128g]

64. IPS phospholipase C
   H2O + mannosylinositol phosphorylceramide B (C24) → ceramide-2-(C24) + mannose-1D-myo-inositol 1-phosphate  (mitochondria)
   Genes: YALI1_D23128g [YALI1D23128g]

65. IPS phospholipase C
   H2O + mannosylinositol phosphorylceramide B (C26) → ceramide-2-(C26) + mannose-1D-myo-inositol 1-phosphate  (mitochondria)
   Genes: YALI1_D23128g [YALI1D23128g]

66. IPS phospholipase C
   H2O + mannosylinositol phosphorylceramide C (C24) → ceramide-3-(C24) + mannose-1D-myo-inositol 1-phosphate  (mitochondria)
   Genes: YALI1_D23128g [YALI1D23128g]

67. IPS phospholipase C
   H2O + mannosylinositol phosphorylceramide C (C26) → ceramide-3-(C26) + mannose-1D-myo-inositol 1-phosphate  (mitochondria)
   Genes: YALI1_D23128g [YALI1D23128g]

68. IPS phospholipase C
   H2O + mannosylinositol phosphorylceramide D (C24) → ceramide-4-(C24) + mannose-1D-myo-inositol 1-phosphate  (mitochondria)
   Genes: YALI1_D23128g [YALI1D23128g]

69. IPS phospholipase C
   H2O + mannosylinositol phosphorylceramide D (C26) → ceramide-4-(C26) + mannose-1D-myo-inositol 1-phosphate  (mitochondria)
   Genes: YALI1_D23128g [YALI1D23128g]

70. IPS phospholipase C
   H2O + inositol phosphomannosylinositol phosphoceramide A (C24) → ceramide-1-(C24) + mannose-(1D-myo-inositol 1-phosphate)2  (mitochondria)
   Genes: YALI1_D23128g [YALI1D23128g]

71. IPS phospholipase C
   H2O + inositol phosphomannosylinositol phosphoceramide A (C26) → ceramide-1-(C26) + mannose-(1D-myo-inositol 1-phosphate)2  (mitochondria)
   Genes: YALI1_D23128g [YALI1D23128g]

72. IPS phospholipase C
   H2O + inositol phosphomannosylinositol phosphoceramide B' (C24) → ceramide-2'-(C24) + mannose-(1D-myo-inositol 1-phosphate)2  (mitochondria)
   Genes: YALI1_D23128g [YALI1D23128g]

73. IPS phospholipase C
   H2O + inositol phosphomannosylinositol phosphoceramide B' (C26) → ceramide-2'-(C26) + mannose-(1D-myo-inositol 1-phosphate)2  (mitochondria)
   Genes: YALI1_D23128g [YALI1D23128g]

74. IPS phospholipase C
   H2O + inositol phosphomannosylinositol phosphoceramide B (C24) → ceramide-2-(C24) + mannose-(1D-myo-inositol 1-phosphate)2  (mitochondria)
   Genes: YALI1_D23128g [YALI1D23128g]

75. IPS phospholipase C
   H2O + inositol phosphomannosylinositol phosphoceramide B (C26) → ceramide-2-(C26) + mannose-(1D-myo-inositol 1-phosphate)2  (mitochondria)
   Genes: YALI1_D23128g [YALI1D23128g]

76. IPS phospholipase C
   H2O + inositol phosphomannosylinositol phosphoceramide C (C24) → ceramide-3-(C24) + mannose-(1D-myo-inositol 1-phosphate)2  (mitochondria)
   Genes: YALI1_D23128g [YALI1D23128g]

77. IPS phospholipase C
   H2O + inositol phosphomannosylinositol phosphoceramide C (C26) → ceramide-3-(C26) + mannose-(1D-myo-inositol 1-phosphate)2  (mitochondria)
   Genes: YALI1_D23128g [YALI1D23128g]

78. IPS phospholipase C
   H2O + inositol phosphomannosylinositol phosphoceramide D (C24) → ceramide-4-(C24) + mannose-(1D-myo-inositol 1-phosphate)2  (mitochondria)
   Genes: YALI1_D23128g [YALI1D23128g]

79. IPS phospholipase C
   H2O + inositol phosphomannosylinositol phosphoceramide D (C26) → ceramide-4-(C26) + mannose-(1D-myo-inositol 1-phosphate)2  (mitochondria)
   Genes: YALI1_D23128g [YALI1D23128g]

80. IPS phospholipase C
   H2O + inositol-P-ceramide A (C24) → ceramide-1-(C24) + 1D-myo-inositol 1-phosphate + 2 H+_p+1  (endoplasmic reticulum)
   Genes: YALI1_D23128g [YALI1D23128g]
   MetaNetX MNXR144838

81. IPS phospholipase C
   H2O + inositol-P-ceramide A (C26) → ceramide-1-(C26) + 1D-myo-inositol 1-phosphate + 2 H+_p+1  (endoplasmic reticulum)
   Genes: YALI1_D23128g [YALI1D23128g]
   MetaNetX MNXR144839

82. IPS phospholipase C
   H2O + inositol-P-ceramide B' (C24) → ceramide-2'-(C24) + 1D-myo-inositol 1-phosphate + 2 H+_p+1  (endoplasmic reticulum)
   Genes: YALI1_D23128g [YALI1D23128g]

83. IPS phospholipase C
   H2O + inositol-P-ceramide B' (C26) → ceramide-2'-(C26) + 1D-myo-inositol 1-phosphate + 2 H+_p+1  (endoplasmic reticulum)
   Genes: YALI1_D23128g [YALI1D23128g]

84. IPS phospholipase C
   H2O + inositol-P-ceramide B (C24) → ceramide-2-(C24) + 1D-myo-inositol 1-phosphate + 2 H+_p+1  (endoplasmic reticulum)
   Genes: YALI1_D23128g [YALI1D23128g]
   MetaNetX MNXR144840

85. IPS phospholipase C
   H2O + inositol-P-ceramide B (C26) → ceramide-2-(C26) + 1D-myo-inositol 1-phosphate + 2 H+_p+1  (endoplasmic reticulum)
   Genes: YALI1_D23128g [YALI1D23128g]
   MetaNetX MNXR144841

86. IPS phospholipase C
   H2O + inositol-P-ceramide C (C24) → ceramide-3-(C24) + 1D-myo-inositol 1-phosphate + 2 H+_p+1  (endoplasmic reticulum)
   Genes: YALI1_D23128g [YALI1D23128g]
   MetaNetX MNXR144842

87. IPS phospholipase C
   H2O + inositol-P-ceramide C (C26) → ceramide-3-(C26) + 1D-myo-inositol 1-phosphate + 2 H+_p+1  (endoplasmic reticulum)
   Genes: YALI1_D23128g [YALI1D23128g]
   MetaNetX MNXR144843

88. IPS phospholipase C
   H2O + inositol-P-ceramide D (C24) → ceramide-4-(C24) + 1D-myo-inositol 1-phosphate + 2 H+_p+1  (endoplasmic reticulum)
   Genes: YALI1_D23128g [YALI1D23128g]

89. IPS phospholipase C
   H2O + inositol-P-ceramide D (C26) → ceramide-4-(C26) + 1D-myo-inositol 1-phosphate + 2 H+_p+1  (endoplasmic reticulum)
   Genes: YALI1_D23128g [YALI1D23128g]

90. Ceramide-1 synthase (26C)
   hexacosanoyl-CoA + Sphinganine → H+_p+1 + coenzyme A + Ceramide-1 (Sphinganine:n-C26:0)  (cytoplasm)
   Genes: YALI1_F09542g [YALI1F09542g] or YALI1_D05038g [YALI1D05038g]
   MetaNetX MNXR126619

91. Inositol phosphorylceramide synthase (ceramide-1, 26C), yeast-specific, EC 1.14.19.17
   0.01 1-phosphatidyl-1D-myo-inositol + Ceramide-1 (Sphinganine:n-C26:0) → 0.01 1,2-Diacyl-sn-glycerol + 0.01 Inositol phosphorylceramide, ceramide-1 (26C), yeast-specific  (cytoplasm)
   Genes: YALI1_D08000g [YALI1D08000g]
   MetaNetX MNXR144672

92. mannose-inositol phosphorylceramide synthase (ceramide-1, 26C), yeast-specific
   GDP-alpha-D-mannose + 0.01 Inositol phosphorylceramide, ceramide-1 (26C), yeast-specific → H+_p+1 + GDP + 0.01 mannosylinositol phosphorylceramide A (C26)  (cytoplasm)
   Genes: YALI1_F10633g [YALI1F10633g] and YALI1_F21567g [YALI1F21567g]
   MetaNetX MNXR144660

93. Ceramide-1 synthase (24C)
   tetracosanoyl-CoA + Sphinganine → H+_p+1 + coenzyme A + Ceramide-1 (Sphinganine:n-C24:0)  (cytoplasm)
   Genes: YALI1_F09542g [YALI1F09542g] or YALI1_D05038g [YALI1D05038g]
   MetaNetX MNXR179209

94. Inositol phosphorylceramide synthase (ceramide-1, 24C), yeast-specific, EC 1.14.19.17
   0.01 1-phosphatidyl-1D-myo-inositol + Ceramide-1 (Sphinganine:n-C24:0) → 0.01 1,2-Diacyl-sn-glycerol + 0.01 Inositol phosphorylceramide, ceramide-1 (24C), yeast-specific  (cytoplasm)
   Genes: YALI1_D08000g [YALI1D08000g]
   MetaNetX MNXR144673

95. mannose-inositiol phophorylceramide synthase (ceramide-1, 24C), yeast-specific
   GDP-alpha-D-mannose + 0.01 Inositol phosphorylceramide, ceramide-1 (24C), yeast-specific → H+_p+1 + GDP + 0.01 mannosylinositol phosphorylceramide A (C24)  (cytoplasm)
   Genes: YALI1_F10633g [YALI1F10633g] and YALI1_F21567g [YALI1F21567g]
   MetaNetX MNXR144661

96. Ceramide-2 synthase (24C)
   tetracosanoyl-CoA + Phytosphingosine → H+_p+1 + coenzyme A + Ceramide-2 (Phytosphingosine:n-C24:0)  (cytoplasm)
   Genes: YALI1_F09542g [YALI1F09542g] or YALI1_D05038g [YALI1D05038g]
   MetaNetX MNXR182699

97. Inositol phosphorylceramide synthase (ceramide-2, 24C), yeast-specific, EC 1.14.19.17
   0.01 1-phosphatidyl-1D-myo-inositol + Ceramide-2 (Phytosphingosine:n-C24:0) → 0.01 1,2-Diacyl-sn-glycerol + 0.01 Inositol phosphorylceramide, ceramide-2 (24C), yeast-specific  (cytoplasm)
   Genes: YALI1_D08000g [YALI1D08000g]
   MetaNetX MNXR144671

98. mannose-inositol phosphorylceramide synthase (ceramide-2, 24C), yeast-specific
   GDP-alpha-D-mannose + 0.01 Inositol phosphorylceramide, ceramide-2 (24C), yeast-specific → H+_p+1 + GDP + 0.01 mannosylinositol phosphorylceramide B (C24)  (cytoplasm)
   Genes: YALI1_F10633g [YALI1F10633g] and YALI1_F21567g [YALI1F21567g]
   MetaNetX MNXR144659

99. Ceramide-2 synthase (26C)
   hexacosanoyl-CoA + Phytosphingosine → H+_p+1 + coenzyme A + Ceramide-2 (Phytosphingosine:n-C26:0)  (cytoplasm)
   Genes: YALI1_F09542g [YALI1F09542g] or YALI1_D05038g [YALI1D05038g]
   MetaNetX MNXR126618

100. Inositol phosphoryceramide synthase (ceramide-2, 26C), yeast-specific, EC 1.14.19.17
   0.01 1-phosphatidyl-1D-myo-inositol + Ceramide-2 (Phytosphingosine:n-C26:0) → 0.01 1,2-Diacyl-sn-glycerol + 0.01 Inositol phosphorylceramide, ceramide-2 (26C), yeast-specific  (cytoplasm)
   Genes: YALI1_D08000g [YALI1D08000g]
   MetaNetX MNXR144670

101. mannose-inositol phosphorylceramide synthase (ceramide-2, 26C), yeast-specific
   GDP-alpha-D-mannose + 0.01 Inositol phosphorylceramide, ceramide-2 (26C), yeast-specific → H+_p+1 + GDP + 0.01 mannosylinositol phosphorylceramide B (C26)  (cytoplasm)
   Genes: YALI1_F10633g [YALI1F10633g] and YALI1_F21567g [YALI1F21567g]
   MetaNetX MNXR144658

102. Inositol phosphorylceramide synthase (ceramide-3, 24C), yeast-specific, EC 1.14.19.17
   0.01 1-phosphatidyl-1D-myo-inositol + Ceramide-3 (Phytosphingosine:n-C24:0OH) → 0.01 1,2-Diacyl-sn-glycerol + 0.01 Inositol phosphorylceramide, ceramide-3 (24C), yeast-specific  (cytoplasm)
   Genes: YALI1_D08000g [YALI1D08000g]
   MetaNetX MNXR144669

103. mannose-inositol phosphorylceramide synthase (ceramide-3, 24C), yeast-specific
   GDP-alpha-D-mannose + 0.01 Inositol phosphorylceramide, ceramide-3 (24C), yeast-specific → H+_p+1 + GDP + 0.01 mannosylinositol phosphorylceramide C (C24)  (cytoplasm)
   Genes: YALI1_F10633g [YALI1F10633g] and YALI1_F21567g [YALI1F21567g]
   MetaNetX MNXR144657

104. Inositol phosphorylceramide synthase (ceramide-3, 26C), yeast-specific, EC 1.14.19.17
   0.01 1-phosphatidyl-1D-myo-inositol + Ceramide-3 (Phytosphingosine:n-C26:0OH) → 0.01 1,2-Diacyl-sn-glycerol + 0.01 Inositol phosphorylceramide, ceramide-3 (26C), yeast-specific  (cytoplasm)
   Genes: YALI1_D08000g [YALI1D08000g]
   MetaNetX MNXR144668

105. mannose-inositol phosphorylceramide synthase (ceramide-3, 26C), yeast-specific
   GDP-alpha-D-mannose + 0.01 Inositol phosphorylceramide, ceramide-3 (26C), yeast-specific → H+_p+1 + GDP + 0.01 mannosylinositol phosphorylceramide C (C26)  (cytoplasm)
   Genes: YALI1_F10633g [YALI1F10633g] and YALI1_F21567g [YALI1F21567g]
   MetaNetX MNXR144656

Genes: COBRAProtein42, YALI1_E20626g, YALI1_F17082g, YALI1_F09542g, YALI1_D25664g, YALI1_D23128g, COBRAProtein583, YALI1_C04265g, YALI1_F20637g, YALI1_E25290g, YALI1_C15776g, YALI1_B14826g, YALI1_D05038g, YALI1_D08000g, YALI1_F10633g, YALI1_F21567g